# Degradation of aromatic compounds - Aequorivita iocasae
KEGG pathway aic01220
Organism: Aequorivita iocasae (Prokaryotes > Bacteria > Bacteroidota > Aequorivita)
Projected from a reference pathway through KEGG orthologs, so not all of it need apply to this organism.
Class: Pathway map

Microorganisms are known to be capable of degrading diverse chemical substances including man-made chemicals in the environment that are mostly aromatic compounds. This diagram illustrates combination patterns of reaction modules for biodegradation of aromatic compounds, consisting of three main types of ring dihydroxylation modules, followed by meta- or ortho-cleavage modules, together with an optional preprocessing module for converting methyl group to carboxyl group on the aromatic ring.

Reactions
- 2-Hydroxymuconate semialdehyde => 2-Hydroxymuconate. 2-Hydroxymuconate semialdehyde + NAD+ + H2O <=> 2-Hydroxymuconate + NADH + H+ (R02762, EC 1.2.1.85). Catalysed by aminomuconate-semialdehyde/2-hydroxymuconate-6-semialdehyde dehydrogenase: JK629_01360.
- 2-Hydroxy-5-methyl-cis,cis-muconic semialdehyde => 2-Hydroxy-5-methyl-cis,cis-muconate. 2-Hydroxy-5-methyl-cis,cis-muconic semialdehyde + NAD+ + H2O <=> 2-Hydroxy-5-methyl-cis,cis-muconate + NADH + H+ (R05353, EC 1.2.1.85). Catalysed by aminomuconate-semialdehyde/2-hydroxymuconate-6-semialdehyde dehydrogenase: JK629_01360.
- 2-Hydroxy-6-ketononatrienedioate => 2-Hydroxy-2,4-pentadienoate. 2-Hydroxy-6-ketononatrienedioate + H2O <=> 2-Hydroxy-2,4-pentadienoate + Fumarate (R06789, EC 3.7.1.14). Catalysed by 2-hydroxy-6-oxonona-2,4-dienedioate hydrolase: JK629_08445.
- 5-Carboxymethyl-2-hydroxymuconate <=> 5-Carboxy-2-oxohept-3-enedioate (R04379, EC 5.3.3.10). Catalysed by 5-carboxymethyl-2-hydroxymuconate isomerase: JK629_07910.
- Catechol => cis,cis-Muconate. Catechol + Oxygen <=> cis,cis-Muconate (R00817, EC 1.13.11.1). Catalysed by catechol 1,2-dioxygenase: JK629_04135.
- Succinate + 2-Hydroxy-2,4-pentadienoate => 2-Hydroxy-6-oxonona-2,4-diene-1,9-dioate. 2-Hydroxy-2,4-pentadienoate + Succinate <=> 2-Hydroxy-6-oxonona-2,4-diene-1,9-dioate + H2O (R02603, EC 3.7.1.14). Catalysed by 2-hydroxy-6-oxonona-2,4-dienedioate hydrolase: JK629_08445.
- 4-Methylcatechol => 3-Methyl-cis,cis-hexadienedioate. 4-Methylcatechol + Oxygen <=> 3-Methyl-cis,cis-hexadienedioate (R05299, EC 1.13.11.1). Catalysed by catechol 1,2-dioxygenase: JK629_04135.
- 6-Hydroxyhexanoic acid => Adipate semialdehyde. 6-Hydroxyhexanoic acid + NADP+ <=> Adipate semialdehyde + NADPH + H+ (R05231, EC 1.1.1.2). Catalysed by alcohol dehydrogenase (NADP+): JK629_12175.
